# Biosynthesis of various siderophores - Bacillus sp. BH072
KEGG pathway bacb00975
Organism: Bacillus sp. BH072 (Prokaryotes > Bacteria > Bacilli > Bacillus)
The steps and any description are KEGG's general ones. This genome's genes are matched to them by orthology.
Class: Metabolism > Biosynthesis of other secondary metabolites

## Reactions
* Cadaverine + FADH2 + Oxygen <=> N-Hydroxycadaverine + FAD + H2O (R13598, EC 1.14.13.-). Catalysed by putrescine/cadaverine/1,3-diaminopropane N-hydroxylase: OY17_07705.
